v1 (niazchebuet/mazie_CH): Reactions with no subsystem (part 19 of 94)
Organism: Zea mays
2256 reactions and 3193 genes.

reaction | equation | compartment | EC | gene rule | PMID
MR00122[p] | ATP + Biotin + Bccp-Monomers → Diphosphate + AMP + Bccp-Biotin-Monomers |  Bundle sheath plastid | - | LOC103626660 | -
MR00942[p] | 2 Bccp-Biotin-Monomers → Bccp-Dimers |  Bundle sheath plastid | - | - | -
MR00122[q] | ATP + Biotin + Bccp-Monomers → Diphosphate + AMP + Bccp-Biotin-Monomers |  Mesophyll plastid | - | LOC103626660 | -
MR00942[q] | 2 Bccp-Biotin-Monomers → Bccp-Dimers |  Mesophyll plastid | - | - | -
MR00124[c] | H2O + Protein-Amino-Acids ⇌ Peptides + L-2-Amino-Acid |  Bundle sheath cytosol | - | LOC100303788 or LOC100279266 or LOC100303788 or LOC103633408 or LOC100303788 or LOC100279295 or LOC100303788 or LOC100382295 or LOC100303788 or LOC103627688 or LOC100303788 or LOC100383816 or LOC100303788 or LOC100282514 or LOC100303788 or GRMZM2G031945 or LOC100303788 or GRMZM2G031909 or LOC100303788 or GRMZM2G389196 or LOC100303788 or LOC100192025 or LOC100279266 or LOC103633408 or LOC100279266 or LOC100279295 or LOC100279266 or LOC100382295 or LOC100279266 or LOC103627688 or LOC100279266 or LOC100383816 or LOC100279266 or LOC100282514 or LOC100279266 or GRMZM2G031945 or LOC100279266 or GRMZM2G031909 or LOC100279266 or GRMZM2G389196 or LOC100279266 or LOC100192025 or LOC103633408 or LOC100279295 or LOC103633408 or LOC100382295 or LOC103633408 or LOC103627688 or LOC103633408 or LOC100383816 or LOC103633408 or LOC100282514 or LOC103633408 or GRMZM2G031945 or LOC103633408 or GRMZM2G031909 or LOC103633408 or GRMZM2G389196 or LOC103633408 or LOC100192025 or LOC100279295 or LOC100382295 or LOC100279295 or LOC103627688 or LOC100279295 or LOC100383816 or LOC100279295 or LOC100282514 or LOC100279295 or GRMZM2G031945 or LOC100279295 or GRMZM2G031909 or LOC100279295 or GRMZM2G389196 or LOC100279295 or LOC100192025 or LOC100382295 or LOC103627688 or LOC100382295 or LOC100383816 or LOC100382295 or LOC100282514 or LOC100382295 or GRMZM2G031945 or LOC100382295 or GRMZM2G031909 or LOC100382295 or GRMZM2G389196 or LOC100382295 or LOC100192025 or LOC103627688 or LOC100383816 or LOC103627688 or LOC100282514 or LOC103627688 or GRMZM2G031945 or LOC103627688 or GRMZM2G031909 or LOC103627688 or GRMZM2G389196 or LOC103627688 or LOC100192025 or LOC100383816 or LOC100282514 or LOC100383816 or GRMZM2G031945 or LOC100383816 or GRMZM2G031909 or LOC100383816 or GRMZM2G389196 or LOC100383816 or LOC100192025 or LOC100282514 or GRMZM2G031945 or LOC100282514 or GRMZM2G031909 or LOC100282514 or GRMZM2G389196 or LOC100282514 or LOC100192025 or GRMZM2G031945 or GRMZM2G031909 or GRMZM2G031945 or GRMZM2G389196 or GRMZM2G031945 or LOC100192025 or GRMZM2G031909 or GRMZM2G389196 or GRMZM2G031909 or LOC100192025 or GRMZM2G389196 or LOC100192025 | -
MR00161[c] | Amino-Acids-20 + (5-L-Glutamyl)-Peptide ⇌ Peptides + 5-L-Glutamyl-L-Amino-Acid |  Bundle sheath cytosol | - | LOC100285102 or LOC103641332 or LOC100285102 or LOC100382312 or LOC100285102 or LOC100279323 or LOC100285102 or LOC103629592 or LOC100285102 or GRMZM2G476049 or LOC100285102 or LOC100274487 or LOC100285102 or LOC100383560 or LOC100285102 or LOC100277481 or LOC100285102 or LOC100279398 or LOC100285102 or LOC103650909 or LOC100285102 or AC198700.2_FGP004 or LOC100285102 or GRMZM2G703211 or LOC100285102 or LOC100279257 or LOC100285102 or LOC103641384 or LOC100285102 or LOC103641384 or LOC100285102 or LOC100383730 or LOC100285102 or LOC100283089 or LOC100285102 or LOC100276512 or LOC100285102 or LOC103634830 or LOC100285102 or LOC103634998 or LOC100285102 or LOC100304289 or LOC100285102 or LOC100382205 or LOC100285102 or LOC103637385 or LOC100285102 or LOC103636636 or LOC100285102 or LOC100280976 or LOC100285102 or LOC100280328 or LOC100285102 or LOC103629688 or LOC100285102 or LOC100285881 or LOC100285102 or GRMZM2G310758 or LOC100285102 or LOC100283124 or LOC100285102 or LOC100193034 or LOC100285102 or LOC103630716 or LOC100285102 or LOC103627795 or LOC100285102 or LOC542010 or LOC100285102 or LOC100194371 or LOC100285102 or LOC103651195 or LOC100285102 or LOC100192490 or LOC100285102 or LOC100281461 or LOC100285102 or LOC100382878 or LOC100285102 or LOC100281180 or LOC100285102 or LOC100216976 or LOC103641332 or LOC100382312 or LOC103641332 or LOC100279323 or LOC103641332 or LOC103629592 or LOC103641332 or GRMZM2G476049 or LOC103641332 or LOC100274487 or LOC103641332 or LOC100383560 or LOC103641332 or LOC100277481 or LOC103641332 or LOC100279398 or LOC103641332 or LOC103650909 or LOC103641332 or AC198700.2_FGP004 or LOC103641332 or GRMZM2G703211 or LOC103641332 or LOC100279257 or LOC103641332 or LOC103641384 or LOC103641332 or LOC103641384 or LOC103641332 or LOC100383730 or LOC103641332 or LOC100283089 or LOC103641332 or LOC100276512 or LOC103641332 or LOC103634830 or LOC103641332 or LOC103634998 or LOC103641332 or LOC100304289 or LOC103641332 or LOC100382205 or LOC103641332 or LOC103637385 or LOC103641332 or LOC103636636 or LOC103641332 or LOC100280976 or LOC103641332 or LOC100280328 or LOC103641332 or LOC103629688 or LOC103641332 or LOC100285881 or LOC103641332 or GRMZM2G310758 or LOC103641332 or LOC100283124 or LOC103641332 or LOC100193034 or LOC103641332 or LOC103630716 or LOC103641332 or LOC103627795 or LOC103641332 or LOC542010 or LOC103641332 or LOC100194371 or LOC103641332 or LOC103651195 or LOC103641332 or LOC100192490 or LOC103641332 or LOC100281461 or LOC103641332 or LOC100382878 or LOC103641332 or LOC100281180 or LOC103641332 or LOC100216976 or LOC100382312 or LOC100279323 or LOC100382312 or LOC103629592 or LOC100382312 or GRMZM2G476049 or LOC100382312 or LOC100274487 or LOC100382312 or LOC100383560 or LOC100382312 or LOC100277481 or LOC100382312 or LOC100279398 or LOC100382312 or LOC103650909 or LOC100382312 or AC198700.2_FGP004 or LOC100382312 or GRMZM2G703211 or LOC100382312 or LOC100279257 or LOC100382312 or LOC103641384 or LOC100382312 or LOC103641384 or LOC100382312 or LOC100383730 or LOC100382312 or LOC100283089 or LOC100382312 or LOC100276512 or LOC100382312 or LOC103634830 or LOC100382312 or LOC103634998 or LOC100382312 or LOC100304289 or LOC100382312 or LOC100382205 or LOC100382312 or LOC103637385 or LOC100382312 or LOC103636636 or LOC100382312 or LOC100280976 or LOC100382312 or LOC100280328 or LOC100382312 or LOC103629688 or LOC100382312 or LOC100285881 or LOC100382312 or GRMZM2G310758 or LOC100382312 or LOC100283124 or LOC100382312 or LOC100193034 or LOC100382312 or LOC103630716 or LOC100382312 or LOC103627795 or LOC100382312 or LOC542010 or LOC100382312 or LOC100194371 or LOC100382312 or LOC103651195 or LOC100382312 or LOC100192490 or LOC100382312 or LOC100281461 or LOC100382312 or LOC100382878 or LOC100382312 or LOC100281180 or LOC100382312 or LOC100216976 or LOC100279323 or LOC103629592 or LOC100279323 or GRMZM2G476049 or LOC100279323 or LOC100274487 or LOC100279323 or LOC100383560 or LOC100279323 or LOC100277481 or LOC100279323 or LOC100279398 or LOC100279323 or LOC103650909 or LOC100279323 or AC198700.2_FGP004 or LOC100279323 or GRMZM2G703211 or LOC100279323 or LOC100279257 or LOC100279323 or LOC103641384 or LOC100279323 or LOC103641384 or LOC100279323 or LOC100383730 or LOC100279323 or LOC100283089 or LOC100279323 or LOC100276512 or LOC100279323 or LOC103634830 or LOC100279323 or LOC103634998 or LOC100279323 or LOC100304289 or LOC100279323 or LOC100382205 or LOC100279323 or LOC103637385 or LOC100279323 or LOC103636636 or LOC100279323 or LOC100280976 or LOC100279323 or LOC100280328 or LOC100279323 or LOC103629688 or LOC100279323 or LOC100285881 or LOC100279323 or GRMZM2G310758 or LOC100279323 or LOC100283124 or LOC100279323 or LOC100193034 or LOC100279323 or LOC103630716 or LOC100279323 or LOC103627795 or LOC100279323 or LOC542010 or LOC100279323 or LOC100194371 or LOC100279323 or LOC103651195 or LOC100279323 or LOC100192490 or LOC100279323 or LOC100281461 or LOC100279323 or LOC100382878 or LOC100279323 or LOC100281180 or LOC100279323 or LOC100216976 or LOC103629592 or GRMZM2G476049 or LOC103629592 or LOC100274487 or LOC103629592 or LOC100383560 or LOC103629592 or LOC100277481 or LOC103629592 or LOC100279398 or LOC103629592 or LOC103650909 or LOC103629592 or AC198700.2_FGP004 or LOC103629592 or GRMZM2G703211 or LOC103629592 or LOC100279257 or LOC103629592 or LOC103641384 or LOC103629592 or LOC103641384 or LOC103629592 or LOC100383730 or LOC103629592 or LOC100283089 or LOC103629592 or LOC100276512 or LOC103629592 or LOC103634830 or LOC103629592 or LOC103634998 or LOC103629592 or LOC100304289 or LOC103629592 or LOC100382205 or LOC103629592 or LOC103637385 or LOC103629592 or LOC103636636 or LOC103629592 or LOC100280976 or LOC103629592 or LOC100280328 or LOC103629592 or LOC103629688 or LOC103629592 or LOC100285881 or LOC103629592 or GRMZM2G310758 or LOC103629592 or LOC100283124 or LOC103629592 or LOC100193034 or LOC103629592 or LOC103630716 or LOC103629592 or LOC103627795 or LOC103629592 or LOC542010 or LOC103629592 or LOC100194371 or LOC103629592 or LOC103651195 or LOC103629592 or LOC100192490 or LOC103629592 or LOC100281461 or LOC103629592 or LOC100382878 or LOC103629592 or LOC100281180 or LOC103629592 or LOC100216976 or GRMZM2G476049 or LOC100274487 or GRMZM2G476049 or LOC100383560 or GRMZM2G476049 or LOC100277481 or GRMZM2G476049 or LOC100279398 or GRMZM2G476049 or LOC103650909 or GRMZM2G476049 or AC198700.2_FGP004 or GRMZM2G476049 or GRMZM2G703211 or GRMZM2G476049 or LOC100279257 or GRMZM2G476049 or LOC103641384 or GRMZM2G476049 or LOC103641384 or GRMZM2G476049 or LOC100383730 or GRMZM2G476049 or LOC100283089 or GRMZM2G476049 or LOC100276512 or GRMZM2G476049 or LOC103634830 or GRMZM2G476049 or LOC103634998 or GRMZM2G476049 or LOC100304289 or GRMZM2G476049 or LOC100382205 or GRMZM2G476049 or LOC103637385 or GRMZM2G476049 or LOC103636636 or GRMZM2G476049 or LOC100280976 or GRMZM2G476049 or LOC100280328 or GRMZM2G476049 or LOC103629688 or GRMZM2G476049 or LOC100285881 or GRMZM2G476049 or GRMZM2G310758 or GRMZM2G476049 or LOC100283124 or GRMZM2G476049 or LOC100193034 or GRMZM2G476049 or LOC103630716 or GRMZM2G476049 or LOC103627795 or GRMZM2G476049 or LOC542010 or GRMZM2G476049 or LOC100194371 or GRMZM2G476049 or LOC103651195 or GRMZM2G476049 or LOC100192490 or GRMZM2G476049 or LOC100281461 or GRMZM2G476049 or LOC100382878 or GRMZM2G476049 or LOC100281180 or GRMZM2G476049 or LOC100216976 or LOC100274487 or LOC100383560 or LOC100274487 or LOC100277481 or LOC100274487 or LOC100279398 or LOC100274487 or LOC103650909 or LOC100274487 or AC198700.2_FGP004 or LOC100274487 or GRMZM2G703211 or LOC100274487 or LOC100279257 or LOC100274487 or LOC103641384 or LOC100274487 or LOC103641384 or LOC100274487 or LOC100383730 or LOC100274487 or LOC100283089 or LOC100274487 or LOC100276512 or LOC100274487 or LOC103634830 or LOC100274487 or LOC103634998 or LOC100274487 or LOC100304289 or LOC100274487 or LOC100382205 or LOC100274487 or LOC103637385 or LOC100274487 or LOC103636636 or LOC100274487 or LOC100280976 or LOC100274487 or LOC100280328 or LOC100274487 or LOC103629688 or LOC100274487 or LOC100285881 or LOC100274487 or GRMZM2G310758 or LOC100274487 or LOC100283124 or LOC100274487 or LOC100193034 or LOC100274487 or LOC103630716 or LOC100274487 or LOC103627795 or LOC100274487 or LOC542010 or LOC100274487 or LOC100194371 or LOC100274487 or LOC103651195 or LOC100274487 or LOC100192490 or LOC100274487 or LOC100281461 or LOC100274487 or LOC100382878 or LOC100274487 or LOC100281180 or LOC100274487 or LOC100216976 or LOC100383560 or LOC100277481 or LOC100383560 or LOC100279398 or LOC100383560 or LOC103650909 or LOC100383560 or AC198700.2_FGP004 or LOC100383560 or GRMZM2G703211 or LOC100383560 or LOC100279257 or LOC100383560 or LOC103641384 or LOC100383560 or LOC103641384 or LOC100383560 or LOC100383730 or LOC100383560 or LOC100283089 or LOC100383560 or LOC100276512 or LOC100383560 or LOC103634830 or LOC100383560 or LOC103634998 or LOC100383560 or LOC100304289 or LOC100383560 or LOC100382205 or LOC100383560 or LOC103637385 or LOC100383560 or LOC103636636 or LOC100383560 or LOC100280976 or LOC100383560 or LOC100280328 or LOC100383560 or LOC103629688 or LOC100383560 or LOC100285881 or LOC100383560 or GRMZM2G310758 or LOC100383560 or LOC100283124 or LOC100383560 or LOC100193034 or LOC100383560 or LOC103630716 or LOC100383560 or LOC103627795 or LOC100383560 or LOC542010 or LOC100383560 or LOC100194371 or LOC100383560 or LOC103651195 or LOC100383560 or LOC100192490 or LOC100383560 or LOC100281461 or LOC100383560 or LOC100382878 or LOC100383560 or LOC100281180 or LOC100383560 or LOC100216976 or LOC100277481 or LOC100279398 or LOC100277481 or LOC103650909 or LOC100277481 or AC198700.2_FGP004 or LOC100277481 or GRMZM2G703211 or LOC100277481 or LOC100279257 or LOC100277481 or LOC103641384 or LOC100277481 or LOC103641384 or LOC100277481 or LOC100383730 or LOC100277481 or LOC100283089 or LOC100277481 or LOC100276512 or LOC100277481 or LOC103634830 or LOC100277481 or LOC103634998 or LOC100277481 or LOC100304289 or LOC100277481 or LOC100382205 or LOC100277481 or LOC103637385 or LOC100277481 or LOC103636636 or LOC100277481 or LOC100280976 or LOC100277481 or LOC100280328 or LOC100277481 or LOC103629688 or LOC100277481 or LOC100285881 or LOC100277481 or GRMZM2G310758 or LOC100277481 or LOC100283124 or LOC100277481 or LOC100193034 or LOC100277481 or LOC103630716 or LOC100277481 or LOC103627795 or LOC100277481 or LOC542010 or LOC100277481 or LOC100194371 or LOC100277481 or LOC103651195 or LOC100277481 or LOC100192490 or LOC100277481 or LOC100281461 or LOC100277481 or LOC100382878 or LOC100277481 or LOC100281180 or LOC100277481 or LOC100216976 or LOC100279398 or LOC103650909 or LOC100279398 or AC198700.2_FGP004 or LOC100279398 or GRMZM2G703211 or LOC100279398 or LOC100279257 or LOC100279398 or LOC103641384 or LOC100279398 or LOC103641384 or LOC100279398 or LOC100383730 or LOC100279398 or LOC100283089 or LOC100279398 or LOC100276512 or LOC100279398 or LOC103634830 or LOC100279398 or LOC103634998 or LOC100279398 or LOC100304289 or LOC100279398 or LOC100382205 or LOC100279398 or LOC103637385 or LOC100279398 or LOC103636636 or LOC100279398 or LOC100280976 or LOC100279398 or LOC100280328 or LOC100279398 or LOC103629688 or LOC100279398 or LOC100285881 or LOC100279398 or GRMZM2G310758 or LOC100279398 or LOC100283124 or LOC100279398 or LOC100193034 or LOC100279398 or LOC103630716 or LOC100279398 or LOC103627795 or LOC100279398 or LOC542010 or LOC100279398 or LOC100194371 or LOC100279398 or LOC103651195 or LOC100279398 or LOC100192490 or LOC100279398 or LOC100281461 or LOC100279398 or LOC100382878 or LOC100279398 or LOC100281180 or LOC100279398 or LOC100216976 or LOC103650909 or AC198700.2_FGP004 or LOC103650909 or GRMZM2G703211 or LOC103650909 or LOC100279257 or LOC103650909 or LOC103641384 or LOC103650909 or LOC103641384 or LOC103650909 or LOC100383730 or LOC103650909 or LOC100283089 or LOC103650909 or LOC100276512 or LOC103650909 or LOC103634830 or LOC103650909 or LOC103634998 or LOC103650909 or LOC100304289 or LOC103650909 or LOC100382205 or LOC103650909 or LOC103637385 or LOC103650909 or LOC103636636 or LOC103650909 or LOC100280976 or LOC103650909 or LOC100280328 or LOC103650909 or LOC103629688 or LOC103650909 or LOC100285881 or LOC103650909 or GRMZM2G310758 or LOC103650909 or LOC100283124 or LOC103650909 or LOC100193034 or LOC103650909 or LOC103630716 or LOC103650909 or LOC103627795 or LOC103650909 or LOC542010 or LOC103650909 or LOC100194371 or LOC103650909 or LOC103651195 or LOC103650909 or LOC100192490 or LOC103650909 or LOC100281461 or LOC103650909 or LOC100382878 or LOC103650909 or LOC100281180 or LOC103650909 or LOC100216976 or AC198700.2_FGP004 or GRMZM2G703211 or AC198700.2_FGP004 or LOC100279257 or AC198700.2_FGP004 or LOC103641384 or AC198700.2_FGP004 or LOC103641384 or AC198700.2_FGP004 or LOC100383730 or AC198700.2_FGP004 or LOC100283089 or AC198700.2_FGP004 or LOC100276512 or AC198700.2_FGP004 or LOC103634830 or AC198700.2_FGP004 or LOC103634998 or AC198700.2_FGP004 or LOC100304289 or AC198700.2_FGP004 or LOC100382205 or AC198700.2_FGP004 or LOC103637385 or AC198700.2_FGP004 or LOC103636636 or AC198700.2_FGP004 or LOC100280976 or AC198700.2_FGP004 or LOC100280328 or AC198700.2_FGP004 or LOC103629688 or AC198700.2_FGP004 or LOC100285881 or AC198700.2_FGP004 or GRMZM2G310758 or AC198700.2_FGP004 or LOC100283124 or AC198700.2_FGP004 or LOC100193034 or AC198700.2_FGP004 or LOC103630716 or AC198700.2_FGP004 or LOC103627795 or AC198700.2_FGP004 or LOC542010 or AC198700.2_FGP004 or LOC100194371 or AC198700.2_FGP004 or LOC103651195 or AC198700.2_FGP004 or LOC100192490 or AC198700.2_FGP004 or LOC100281461 or AC198700.2_FGP004 or LOC100382878 or AC198700.2_FGP004 or LOC100281180 or AC198700.2_FGP004 or LOC100216976 or GRMZM2G703211 or LOC100279257 or GRMZM2G703211 or LOC103641384 or GRMZM2G703211 or LOC103641384 or GRMZM2G703211 or LOC100383730 or GRMZM2G703211 or LOC100283089 or GRMZM2G703211 or LOC100276512 or GRMZM2G703211 or LOC103634830 or GRMZM2G703211 or LOC103634998 or GRMZM2G703211 or LOC100304289 or GRMZM2G703211 or LOC100382205 or GRMZM2G703211 or LOC103637385 or GRMZM2G703211 or LOC103636636 or GRMZM2G703211 or LOC100280976 or GRMZM2G703211 or LOC100280328 or GRMZM2G703211 or LOC103629688 or GRMZM2G703211 or LOC100285881 or GRMZM2G703211 or GRMZM2G310758 or GRMZM2G703211 or LOC100283124 or GRMZM2G703211 or LOC100193034 or GRMZM2G703211 or LOC103630716 or GRMZM2G703211 or LOC103627795 or GRMZM2G703211 or LOC542010 or GRMZM2G703211 or LOC100194371 or GRMZM2G703211 or LOC103651195 or GRMZM2G703211 or LOC100192490 or GRMZM2G703211 or LOC100281461 or GRMZM2G703211 or LOC100382878 or GRMZM2G703211 or LOC100281180 or GRMZM2G703211 or LOC100216976 or LOC100279257 or LOC103641384 or LOC100279257 or LOC103641384 or LOC100279257 or LOC100383730 or LOC100279257 or LOC100283089 or LOC100279257 or LOC100276512 or LOC100279257 or LOC103634830 or LOC100279257 or LOC103634998 or LOC100279257 or LOC100304289 or LOC100279257 or LOC100382205 or LOC100279257 or LOC103637385 or LOC100279257 or LOC103636636 or LOC100279257 or LOC100280976 or LOC100279257 or LOC100280328 or LOC100279257 or LOC103629688 or LOC100279257 or LOC100285881 or LOC100279257 or GRMZM2G310758 or LOC100279257 or LOC100283124 or LOC100279257 or LOC100193034 or LOC100279257 or LOC103630716 or LOC100279257 or LOC103627795 or LOC100279257 or LOC542010 or LOC100279257 or LOC100194371 or LOC100279257 or LOC103651195 or LOC100279257 or LOC100192490 or LOC100279257 or LOC100281461 or LOC100279257 or LOC100382878 or LOC100279257 or LOC100281180 or LOC100279257 or LOC100216976 or LOC103641384 or LOC103641384 or LOC103641384 or LOC100383730 or LOC103641384 or LOC100283089 or LOC103641384 or LOC100276512 or LOC103641384 or LOC103634830 or LOC103641384 or LOC103634998 or LOC103641384 or LOC100304289 or LOC103641384 or LOC100382205 or LOC103641384 or LOC103637385 or LOC103641384 or LOC103636636 or LOC103641384 or LOC100280976 or LOC103641384 or LOC100280328 or LOC103641384 or LOC103629688 or LOC103641384 or LOC100285881 or LOC103641384 or GRMZM2G310758 or LOC103641384 or LOC100283124 or LOC103641384 or LOC100193034 or LOC103641384 or LOC103630716 or LOC103641384 or LOC103627795 or LOC103641384 or LOC542010 or LOC103641384 or LOC100194371 or LOC103641384 or LOC103651195 or LOC103641384 or LOC100192490 or LOC103641384 or LOC100281461 or LOC103641384 or LOC100382878 or LOC103641384 or LOC100281180 or LOC103641384 or LOC100216976 or LOC103641384 or LOC100383730 or LOC103641384 or LOC100283089 or LOC103641384 or LOC100276512 or LOC103641384 or LOC103634830 or LOC103641384 or LOC103634998 or LOC103641384 or LOC100304289 or LOC103641384 or LOC100382205 or LOC103641384 or LOC103637385 or LOC103641384 or LOC103636636 or LOC103641384 or LOC100280976 or LOC103641384 or LOC100280328 or LOC103641384 or LOC103629688 or LOC103641384 or LOC100285881 or LOC103641384 or GRMZM2G310758 or LOC103641384 or LOC100283124 or LOC103641384 or LOC100193034 or LOC103641384 or LOC103630716 or LOC103641384 or LOC103627795 or LOC103641384 or LOC542010 or LOC103641384 or LOC100194371 or LOC103641384 or LOC103651195 or LOC103641384 or LOC100192490 or LOC103641384 or LOC100281461 or LOC103641384 or LOC100382878 or LOC103641384 or LOC100281180 or LOC103641384 or LOC100216976 or LOC100383730 or LOC100283089 or LOC100383730 or LOC100276512 or LOC100383730 or LOC103634830 or LOC100383730 or LOC103634998 or LOC100383730 or LOC100304289 or LOC100383730 or LOC100382205 or LOC100383730 or LOC103637385 or LOC100383730 or LOC103636636 or LOC100383730 or LOC100280976 or LOC100383730 or LOC100280328 or LOC100383730 or LOC103629688 or LOC100383730 or LOC100285881 or LOC100383730 or GRMZM2G310758 or LOC100383730 or LOC100283124 or LOC100383730 or LOC100193034 or LOC100383730 or LOC103630716 or LOC100383730 or LOC103627795 or LOC100383730 or LOC542010 or LOC100383730 or LOC100194371 or LOC100383730 or LOC103651195 or LOC100383730 or LOC100192490 or LOC100383730 or LOC100281461 or LOC100383730 or LOC100382878 or LOC100383730 or LOC100281180 or LOC100383730 or LOC100216976 or LOC100283089 or LOC100276512 or LOC100283089 or LOC103634830 or LOC100283089 or LOC103634998 or LOC100283089 or LOC100304289 or LOC100283089 or LOC100382205 or LOC100283089 or LOC103637385 or LOC100283089 or LOC103636636 or LOC100283089 or LOC100280976 or LOC100283089 or LOC100280328 or LOC100283089 or LOC103629688 or LOC100283089 or LOC100285881 or LOC100283089 or GRMZM2G310758 or LOC100283089 or LOC100283124 or LOC100283089 or LOC100193034 or LOC100283089 or LOC103630716 or LOC100283089 or LOC103627795 or LOC100283089 or LOC542010 or LOC100283089 or LOC100194371 or LOC100283089 or LOC103651195 or LOC100283089 or LOC100192490 or LOC100283089 or LOC100281461 or LOC100283089 or LOC100382878 or LOC100283089 or LOC100281180 or LOC100283089 or LOC100216976 or LOC100276512 or LOC103634830 or LOC100276512 or LOC103634998 or LOC100276512 or LOC100304289 or LOC100276512 or LOC100382205 or LOC100276512 or LOC103637385 or LOC100276512 or LOC103636636 or LOC100276512 or LOC100280976 or LOC100276512 or LOC100280328 or LOC100276512 or LOC103629688 or LOC100276512 or LOC100285881 or LOC100276512 or GRMZM2G310758 or LOC100276512 or LOC100283124 or LOC100276512 or LOC100193034 or LOC100276512 or LOC103630716 or LOC100276512 or LOC103627795 or LOC100276512 or LOC542010 or LOC100276512 or LOC100194371 or LOC100276512 or LOC103651195 or LOC100276512 or LOC100192490 or LOC100276512 or LOC100281461 or LOC100276512 or LOC100382878 or LOC100276512 or LOC100281180 or LOC100276512 or LOC100216976 or LOC103634830 or LOC103634998 or LOC103634830 or LOC100304289 or LOC103634830 or LOC100382205 or LOC103634830 or LOC103637385 or LOC103634830 or LOC103636636 or LOC103634830 or LOC100280976 or LOC103634830 or LOC100280328 or LOC103634830 or LOC103629688 or LOC103634830 or LOC100285881 or LOC103634830 or GRMZM2G310758 or LOC103634830 or LOC100283124 or LOC103634830 or LOC100193034 or LOC103634830 or LOC103630716 or LOC103634830 or LOC103627795 or LOC103634830 or LOC542010 or LOC103634830 or LOC100194371 or LOC103634830 or LOC103651195 or LOC103634830 or LOC100192490 or LOC103634830 or LOC100281461 or LOC103634830 or LOC100382878 or LOC103634830 or LOC100281180 or LOC103634830 or LOC100216976 or LOC103634998 or LOC100304289 or LOC103634998 or LOC100382205 or LOC103634998 or LOC103637385 or LOC103634998 or LOC103636636 or LOC103634998 or LOC100280976 or LOC103634998 or LOC100280328 or LOC103634998 or LOC103629688 or LOC103634998 or LOC100285881 or LOC103634998 or GRMZM2G310758 or LOC103634998 or LOC100283124 or LOC103634998 or LOC100193034 or LOC103634998 or LOC103630716 or LOC103634998 or LOC103627795 or LOC103634998 or LOC542010 or LOC103634998 or LOC100194371 or LOC103634998 or LOC103651195 or LOC103634998 or LOC100192490 or LOC103634998 or LOC100281461 or LOC103634998 or LOC100382878 or LOC103634998 or LOC100281180 or LOC103634998 or LOC100216976 or LOC100304289 or LOC100382205 or LOC100304289 or LOC103637385 or LOC100304289 or LOC103636636 or LOC100304289 or LOC100280976 or LOC100304289 or LOC100280328 or LOC100304289 or LOC103629688 or LOC100304289 or LOC100285881 or LOC100304289 or GRMZM2G310758 or LOC100304289 or LOC100283124 or LOC100304289 or LOC100193034 or LOC100304289 or LOC103630716 or LOC100304289 or LOC103627795 or LOC100304289 or LOC542010 or LOC100304289 or LOC100194371 or LOC100304289 or LOC103651195 or LOC100304289 or LOC100192490 or LOC100304289 or LOC100281461 or LOC100304289 or LOC100382878 or LOC100304289 or LOC100281180 or LOC100304289 or LOC100216976 or LOC100382205 or LOC103637385 or LOC100382205 or LOC103636636 or LOC100382205 or LOC100280976 or LOC100382205 or LOC100280328 or LOC100382205 or LOC103629688 or LOC100382205 or LOC100285881 or LOC100382205 or GRMZM2G310758 or LOC100382205 or LOC100283124 or LOC100382205 or LOC100193034 or LOC100382205 or LOC103630716 or LOC100382205 or LOC103627795 or LOC100382205 or LOC542010 or LOC100382205 or LOC100194371 or LOC100382205 or LOC103651195 or LOC100382205 or LOC100192490 or LOC100382205 or LOC100281461 or LOC100382205 or LOC100382878 or LOC100382205 or LOC100281180 or LOC100382205 or LOC100216976 or LOC103637385 or LOC103636636 or LOC103637385 or LOC100280976 or LOC103637385 or LOC100280328 or LOC103637385 or LOC103629688 or LOC103637385 or LOC100285881 or LOC103637385 or GRMZM2G310758 or LOC103637385 or LOC100283124 or LOC103637385 or LOC100193034 or LOC103637385 or LOC103630716 or LOC103637385 or LOC103627795 or LOC103637385 or LOC542010 or LOC103637385 or LOC100194371 or LOC103637385 or LOC103651195 or LOC103637385 or LOC100192490 or LOC103637385 or LOC100281461 or LOC103637385 or LOC100382878 or LOC103637385 or LOC100281180 or LOC103637385 or LOC100216976 or LOC103636636 or LOC100280976 or LOC103636636 or LOC100280328 or LOC103636636 or LOC103629688 or LOC103636636 or LOC100285881 or LOC103636636 or GRMZM2G310758 or LOC103636636 or LOC100283124 or LOC103636636 or LOC100193034 or LOC103636636 or LOC103630716 or LOC103636636 or LOC103627795 or LOC103636636 or LOC542010 or LOC103636636 or LOC100194371 or LOC103636636 or LOC103651195 or LOC103636636 or LOC100192490 or LOC103636636 or LOC100281461 or LOC103636636 or LOC100382878 or LOC103636636 or LOC100281180 or LOC103636636 or LOC100216976 or LOC100280976 or LOC100280328 or LOC100280976 or LOC103629688 or LOC100280976 or LOC100285881 or LOC100280976 or GRMZM2G310758 or LOC100280976 or LOC100283124 or LOC100280976 or LOC100193034 or LOC100280976 or LOC103630716 or LOC100280976 or LOC103627795 or LOC100280976 or LOC542010 or LOC100280976 or LOC100194371 or LOC100280976 or LOC103651195 or LOC100280976 or LOC100192490 or LOC100280976 or LOC100281461 or LOC100280976 or LOC100382878 or LOC100280976 or LOC100281180 or LOC100280976 or LOC100216976 or LOC100280328 or LOC103629688 or LOC100280328 or LOC100285881 or LOC100280328 or GRMZM2G310758 or LOC100280328 or LOC100283124 or LOC100280328 or LOC100193034 or LOC100280328 or LOC103630716 or LOC100280328 or LOC103627795 or LOC100280328 or LOC542010 or LOC100280328 or LOC100194371 or LOC100280328 or LOC103651195 or LOC100280328 or LOC100192490 or LOC100280328 or LOC100281461 or LOC100280328 or LOC100382878 or LOC100280328 or LOC100281180 or LOC100280328 or LOC100216976 or LOC103629688 or LOC100285881 or LOC103629688 or GRMZM2G310758 or LOC103629688 or LOC100283124 or LOC103629688 or LOC100193034 or LOC103629688 or LOC103630716 or LOC103629688 or LOC103627795 or LOC103629688 or LOC542010 or LOC103629688 or LOC100194371 or LOC103629688 or LOC103651195 or LOC103629688 or LOC100192490 or LOC103629688 or LOC100281461 or LOC103629688 or LOC100382878 or LOC103629688 or LOC100281180 or LOC103629688 or LOC100216976 or LOC100285881 or GRMZM2G310758 or LOC100285881 or LOC100283124 or LOC100285881 or LOC100193034 or LOC100285881 or LOC103630716 or LOC100285881 or LOC103627795 or LOC100285881 or LOC542010 or LOC100285881 or LOC100194371 or LOC100285881 or LOC103651195 or LOC100285881 or LOC100192490 or LOC100285881 or LOC100281461 or LOC100285881 or LOC100382878 or LOC100285881 or LOC100281180 or LOC100285881 or LOC100216976 or GRMZM2G310758 or LOC100283124 or GRMZM2G310758 or LOC100193034 or GRMZM2G310758 or LOC103630716 or GRMZM2G310758 or LOC103627795 or GRMZM2G310758 or LOC542010 or GRMZM2G310758 or LOC100194371 or GRMZM2G310758 or LOC103651195 or GRMZM2G310758 or LOC100192490 or GRMZM2G310758 or LOC100281461 or GRMZM2G310758 or LOC100382878 or GRMZM2G310758 or LOC100281180 or GRMZM2G310758 or LOC100216976 or LOC100283124 or LOC100193034 or LOC100283124 or LOC103630716 or LOC100283124 or LOC103627795 or LOC100283124 or LOC542010 or LOC100283124 or LOC100194371 or LOC100283124 or LOC103651195 or LOC100283124 or LOC100192490 or LOC100283124 or LOC100281461 or LOC100283124 or LOC100382878 or LOC100283124 or LOC100281180 or LOC100283124 or LOC100216976 or LOC100193034 or LOC103630716 or LOC100193034 or LOC103627795 or LOC100193034 or LOC542010 or LOC100193034 or LOC100194371 or LOC100193034 or LOC103651195 or LOC100193034 or LOC100192490 or LOC100193034 or LOC100281461 or LOC100193034 or LOC100382878 or LOC100193034 or LOC100281180 or LOC100193034 or LOC100216976 or LOC103630716 or LOC103627795 or LOC103630716 or LOC542010 or LOC103630716 or LOC100194371 or LOC103630716 or LOC103651195 or LOC103630716 or LOC100192490 or LOC103630716 or LOC100281461 or LOC103630716 or LOC100382878 or LOC103630716 or LOC100281180 or LOC103630716 or LOC100216976 or LOC103627795 or LOC542010 or LOC103627795 or LOC100194371 or LOC103627795 or LOC103651195 or LOC103627795 or LOC100192490 or LOC103627795 or LOC100281461 or LOC103627795 or LOC100382878 or LOC103627795 or LOC100281180 or LOC103627795 or LOC100216976 or LOC542010 or LOC100194371 or LOC542010 or LOC103651195 or LOC542010 or LOC100192490 or LOC542010 or LOC100281461 or LOC542010 or LOC100382878 or LOC542010 or LOC100281180 or LOC542010 or LOC100216976 or LOC100194371 or LOC103651195 or LOC100194371 or LOC100192490 or LOC100194371 or LOC100281461 or LOC100194371 or LOC100382878 or LOC100194371 or LOC100281180 or LOC100194371 or LOC100216976 or LOC103651195 or LOC100192490 or LOC103651195 or LOC100281461 or LOC103651195 or LOC100382878 or LOC103651195 or LOC100281180 or LOC103651195 or LOC100216976 or LOC100192490 or LOC100281461 or LOC100192490 or LOC100382878 or LOC100192490 or LOC100281180 or LOC100192490 or LOC100216976 or LOC100281461 or LOC100382878 or LOC100281461 or LOC100281180 or LOC100281461 or LOC100216976 or LOC100382878 or LOC100281180 or LOC100382878 or LOC100216976 or LOC100281180 or LOC100216976 | -
MR00215[c] | H2O + 5-Oxoprolyl-Peptide ⇌ Peptides + 5-Oxoproline |  Bundle sheath cytosol | - | LOC100276484 or LOC100283087 or LOC100276484 or LOC103645758 or LOC100276484 or GRMZM2G040515 or LOC100283087 or LOC103645758 or LOC100283087 or GRMZM2G040515 or LOC103645758 or GRMZM2G040515 | -
MR00129[c] | H2O + Chlorophyll ⇌ Phytol + Chlorophyllide |  Bundle sheath cytosol | - | LOC103632406 or LOC100383045 or LOC103632406 or LOC103643343 or LOC103632406 or LOC100191887 or LOC100383045 or LOC103643343 or LOC100383045 or LOC100191887 or LOC103643343 or LOC100191887 | -
MR00579[c] | H2O + 5 H+ + Pheophytin A ⇌ Phytol + Pheophorbide A |  Bundle sheath cytosol | - | LOC103632406 or LOC100383045 or LOC103632406 or LOC103643343 or LOC103632406 or LOC100191887 or LOC100383045 or LOC103643343 or LOC100383045 or LOC100191887 or LOC103643343 or LOC100191887 | -
MR00129[d] | H2O + Chlorophyll ⇌ Phytol + Chlorophyllide |  Mesophyll cytosol | - | LOC103632406 or LOC100383045 or LOC103632406 or LOC103643343 or LOC103632406 or LOC100191887 or LOC100383045 or LOC103643343 or LOC100383045 or LOC100191887 or LOC103643343 or LOC100191887 | -
MR00579[d] | H2O + 5 H+ + Pheophytin A ⇌ Phytol + Pheophorbide A |  Mesophyll cytosol | - | LOC103632406 or LOC100383045 or LOC103632406 or LOC103643343 or LOC103632406 or LOC100191887 or LOC100383045 or LOC103643343 or LOC100383045 or LOC100191887 or LOC103643343 or LOC100191887 | -
MR00130[c] | O-Phospho-L-Homoserine + Cys → Orthophosphate + L-Cystathionine |  Bundle sheath cytosol | - | - | -
MR00138[c] | (S)-Dihydroorotate + Etr-Quinones → Orotate + Etr-Quinols |  Bundle sheath cytosol | - | LOC100285695 or LOC100274265 or LOC100285695 or AC204690.4_FGP005 or LOC100274265 or AC204690.4_FGP005 | -
MR00138[d] | (S)-Dihydroorotate + Etr-Quinones → Orotate + Etr-Quinols |  Mesophyll cytosol | - | LOC100285695 or LOC100274265 or LOC100285695 or AC204690.4_FGP005 or LOC100274265 or AC204690.4_FGP005 | -
MR00139[q] | Oxygen + (S)-Dihydroorotate ⇌ Hydrogen Peroxide + Orotate |  Mesophyll plastid | - | LOC100285695 or LOC100274265 or LOC100285695 or AC204690.4_FGP005 or LOC100274265 or AC204690.4_FGP005 | -
MR00148[q] | Beta-Hydroxydecanoyl-Acps ⇌ H2O + Trans-D2-Decenoyl-Acps |  Mesophyll plastid | - | LOC100273566 | -
MR00151[p] | NADP + Reduced Flavodoxin ⇌ H+ + NADPH + Oxidized Flavodoxin |  Bundle sheath plastid | - | GRMZM2G320305 or LOC542558 or GRMZM2G320305 or LOC100282643 or GRMZM2G320305 or LOC100194249 or GRMZM2G320305 or LOC541626 or GRMZM2G320305 or GRMZM2G308956 or GRMZM2G320305 or LOC103644035 or GRMZM2G320305 or LOC542713 or LOC542558 or LOC100282643 or LOC542558 or LOC100194249 or LOC542558 or LOC541626 or LOC542558 or GRMZM2G308956 or LOC542558 or LOC103644035 or LOC542558 or LOC542713 or LOC100282643 or LOC100194249 or LOC100282643 or LOC541626 or LOC100282643 or GRMZM2G308956 or LOC100282643 or LOC103644035 or LOC100282643 or LOC542713 or LOC100194249 or LOC541626 or LOC100194249 or GRMZM2G308956 or LOC100194249 or LOC103644035 or LOC100194249 or LOC542713 or LOC541626 or GRMZM2G308956 or LOC541626 or LOC103644035 or LOC541626 or LOC542713 or GRMZM2G308956 or LOC103644035 or GRMZM2G308956 or LOC542713 or LOC103644035 or LOC542713 | -
MR00151[q] | NADP + Reduced Flavodoxin ⇌ H+ + NADPH + Oxidized Flavodoxin |  Mesophyll plastid | - | GRMZM2G320305 or LOC542558 or GRMZM2G320305 or LOC100282643 or GRMZM2G320305 or LOC100194249 or GRMZM2G320305 or LOC541626 or GRMZM2G320305 or GRMZM2G308956 or GRMZM2G320305 or LOC103644035 or GRMZM2G320305 or LOC542713 or LOC542558 or LOC100282643 or LOC542558 or LOC100194249 or LOC542558 or LOC541626 or LOC542558 or GRMZM2G308956 or LOC542558 or LOC103644035 or LOC542558 or LOC542713 or LOC100282643 or LOC100194249 or LOC100282643 or LOC541626 or LOC100282643 or GRMZM2G308956 or LOC100282643 or LOC103644035 or LOC100282643 or LOC542713 or LOC100194249 or LOC541626 or LOC100194249 or GRMZM2G308956 or LOC100194249 or LOC103644035 or LOC100194249 or LOC542713 or LOC541626 or GRMZM2G308956 or LOC541626 or LOC103644035 or LOC541626 or LOC542713 or GRMZM2G308956 or LOC103644035 or GRMZM2G308956 or LOC542713 or LOC103644035 or LOC542713 | -